1292.160 (emmamglass/PATHGENN): Phenylalanine, tyrosine and tryptophan biosynthesis
Organism: Staphylococcus warneri
19 reactions and 24 genes.
The model file names no subsystems; reactions are grouped by the subsystem or pathway that their identifiers have in BiGG, VMH, KEGG or MetaCyc, so a group may be only a fragment of its pathway.
Gene identifiers with a prefix, such as swa:A284_04425, appear to be sequence matches in KEGG and can belong to other species.

reaction | equation | compartment | EC | gene rule | PMID
L-Arogenate hydro-lyase (decarboxylating) | Pretyrosine + H+ -> L-Phenylalanine + H2O + CO2 | cytosol | 4.2.1.51, 4.2.1.91 | swa:A284_04425 or ftm:FTM_1575 or sbz:A464_2147 | -
L-arogenate:2-oxoglutarate aminotransferase | Oxaloacetate + Pretyrosine <-> L-Aspartate + Prephenate | cytosol | 2.6.1.57, 2.6.1.78 | mdv:C5Q96_00430 | -
Prephenate Dehydratase | Prephenate + H+ -> Phenylpyruvate + H2O + CO2 | cytosol | 4.2.1.51, 4.2.1.91 | swa:A284_04425 or ftm:FTM_1575 or sbz:A464_2147 | -
Prephenate Dehydrogenase | NAD + Prephenate -> NADH + CO2 + p-hydroxyphenylpyruvate | cytosol | 1.3.1.12 | sdo:SD1155_08980 | -
ATP:shikimate 3-phosphotransferase | Shikimate + ATP <-> ADP + H+ + 3-phosphoshikimate | cytosol | 2.7.1.71 | swa:A284_06025 | -
3-Phosphoshikimate 1-Carboxyvinyltransferase | 3-phosphoshikimate + Phosphoenolpyruvate -> 5-O--1-Carboxyvinyl-3-phosphoshikimate + Phosphate | cytosol | 2.5.1.19 | elt:FGE20_03965 or sdo:SD1155_09445 | -
Chorismate Synthase | 5-O--1-Carboxyvinyl-3-phosphoshikimate -> Phosphate + Chorismate | cytosol | 4.2.3.5 | sdo:SD1155_09455 | -
ANS | Chorismate + L-Glutamine -> Pyruvate + L-Glutamate + H+ + Anthranilate | cytosol | 4.1.3.27 | sdo:SD1155_08995 or swa:A284_06800 | -
ANPRT | Anthranilate + PRPP -> PPi + H+ + N-5-phosphoribosyl-anthranilate | cytosol | 2.4.2.18 | daa:AKL17_1428 or swa:A284_06790 | -
Pra Isomerase | N-5-phosphoribosyl-anthranilate <-> 1-(2-carboxyphenylamino)-1-deoxyribulose 5-phosphate | cytosol | 5.3.1.24 | sdo:SD1155_09010 | -
1-(2-Carboxyphenylamino)-1-deoxy-D-ribulose-5-phosphate | H+ + 1-(2-carboxyphenylamino)-1-deoxyribulose 5-phosphate -> H2O + CO2 + Indoleglycerol phosphate | cytosol | 4.1.1.48 | sdo:SD1155_09005 | -
(1S,2R)-1-C-(Indol-3-Yl)Glycerol 3-Phosphate D-Glyceraldehyde-3-Phosphate-Lyase | Indoleglycerol phosphate <-> Glyceraldehyde3-phosphate + indol | cytosol | 4.1.2.8, 4.2.1.20 | swa:A284_06775 or swa:A284_06770 | -
L-Serine hydro-lyase (adding indoleglycerol-phosphate) | L-Serine + indol -> L-Tryptophan + H2O | cytosol | 4.2.1.122, 4.2.1.20 | swa:A284_06775 or swa:A284_06770 | -
Chorismate Pyruvate-Lyase (Amino-Accepting; Anthranilate-Forming) | NH3 + Chorismate -> H2O + Pyruvate + H+ + Anthranilate | cytosol | 4.1.3.27 | sdo:SD1155_08995 or swa:A284_06800 | -
Chorismate Mutase | Chorismate -> Prephenate | cytosol | 5.4.99.5 | sdo:SD1155_10715 or sdo:SD1155_10275 | -
Shikimate 5-Dehydrogenase | NADP + Shikimate <-> NADPH + H+ + 3-Dehydroshikimate | cytosol | 1.1.1.25, 1.1.1.282 | msu:MS0133 or swa:A284_05740 or puv:PUV_21100 | -
3-DEHYDROQUINATE-DEHYDRATASE-RXN | 5-Dehydroquinate <-> 3-Dehydroshikimate + H2O | cytosol | 4.2.1.10 | sdo:SD1155_06865 or puv:PUV_21100 | -
Dahpsyn-Rxn.N | H2O + Phosphoenolpyruvate + D-Erythrose4-phosphate -> DAHP + Phosphate | cytosol | 2.5.1.54, 4.1.2.15 | sdo:SD1155_10715 | -
3-Dehydroquinate-Synthase-Rxn.D | DAHP -> Phosphate + 5-Dehydroquinate | cytosol | 4.2.3.4 | swa:A284_06345 | -